SRR9220085.asm1 (Gibbons-Lab/2021_microbiome_course_data), a genome-scale metabolic model of an organism or community that the file does not name: subsystems with one or two reactions
The model file names no subsystems; reactions are grouped by the subsystem or pathway that their identifiers have in BiGG, VMH, KEGG or MetaCyc, so a group may be only a fragment of its pathway.

1. 2-dehydropantoate formaldehyde-lyase (3-methyl-2-oxobutanoate-forming), EC 2.1.2.11, 4.1.2.12
   2-Dehydropantoate ⇌ 3-Methyl-2-oxobutanoate + Formaldehyde  (cytosol)
Subsystem: Pantothenate and CoA biosynthesis

1. 3-oxoadipyl-CoA thiolase, EC 2.3.1.16, 2.3.1.174
   Coenzyme A + 3-Oxoadipyl-CoA → Acetyl-CoA + Succinyl-CoA  (cytosol)
2. 4 carboxymuconolactone decarboxylase, EC 4.1.1.44
   4-Carboxymuconolactone + H+ → 5-Oxo-4,5-dihydrofuran-2-acetate + CO2  (cytosol)
   Genes: k141_11_383
Subsystem: Benzoate degradation

1. Phosphoacetylglucosamine mutase, EC 5.4.2.3
   N-Acetyl-D-glucosamine 6-phosphate ⇌ N-Acetyl-D-glucosamine 1-phosphate  (cytosol)
   Genes: k141_21_3
Subsystem: Aminosugars metabolism

1. Acid phosphatase (FMN), EC 3.1.3.102, 3.1.3.2
   FMN C17H19N4O9P + H2O → Phosphate + Riboflavin C17H20N4O6  (cytosol)
   Genes: k141_20_21 or k141_23_49
2. Diaminohydroxyphosphoribosylaminopyrimidine deaminase
   2 5 Diamino 6 hydroxy 4 5 phosphoribosylamino pyrimidine + H2O + H+ → 5-Amino-6-(5'-phosphoribosylamino)uracil + Ammonium  (cytosol)
   Genes: k141_23_20
Subsystem: Riboflavin metabolism

1. O3-Acetyl-L-serine acetate-lyase (adding hydrogen sulfide), cytosol, EC 2.5.1.47
   O-Acetyl-L-serine + Selenide → Acetate + Selenocysteine  (cytosol)
   Genes: k141_11_16
2. Selenocysteine lyase (nadph)
   Nicotinamide adenine dinucleotide phosphate - reduced + Selenocysteine → L-Alanine + Nicotinamide adenine dinucleotide phosphate + Selenide  (cytosol)
   Genes: k141_11_279
Subsystem: Selenoamino acid metabolism

1. Acetoin dehydrogenase
   R Acetoin + Coenzyme A + Nicotinamide adenine dinucleotide → Acetaldehyde + Acetyl-CoA + H+ + Nicotinamide adenine dinucleotide - reduced  (cytosol)
   Genes: k141_11_393
Subsystem: Alternate Carbon, Butanediol Metabolism

1. Adenylate kinase (d form)
   DAMP + DATP ⇌ 2 DADP  (cytosol)
   Genes: k141_23_101
Subsystem: Nucleotides

1. 4 amino 5 hydroxymethyl 2 methylpyrimidine synthetase
   5-amino-1-(5-phospho-D-ribosyl)imidazole + H2O → 4-Amino-5-hydroxymethyl-2-methylpyrimidine + Glycolaldehyde + 0.5 O2 + Phosphate  (cytosol)
   Genes: k141_11_339
Subsystem: Coenzymes and prosthetic groups

1. O-aceytlhomoserine thiol lyase
   O Acetyl L homoserine + Hydrogen sulfide → Acetate + L-Homocysteine + H+  (cytosol)
   Genes: k141_11_155 or k141_25_48
Subsystem: Amino acid metabolism: Cysteine and Methionine metabolism

1. Phosphoribosylaminoimidazole carboxylase, EC 4.1.1.21
   5-amino-1-(5-phospho-D-ribosyl)imidazole + CO2 ⇌ 5-amino-1-(5-phospho-D-ribosyl)imidazole-4-carboxylate + H+  (cytosol)
   Genes: k141_11_51 or k141_11_52 or (k141_11_51 and k141_11_52)
Subsystem: IMP Biosynthesis

1. Branched-chain-amino-acid transaminase
   (S)-3-Methyl-2-oxopentanoate + L-Glutamate ⇌ 2-Oxoglutarate + L-Isoleucine  (cytosol)
   Genes: k141_11_312
2. D-alanine transaminase, EC 2.6.1.21
   2-Oxoglutarate + D-Alanine ⇌ D-Glutamate + Pyruvate  (cytosol)
   Genes: k141_17_30
Subsystem: Stickland Reaction

1. Alcohol dehydrogenase  glycerol  NADP, EC 1.1.1.2, 1.1.1.21, 1.1.1.372, 1.1.1.72
   D-Glyceraldehyde + H+ + Nicotinamide adenine dinucleotide phosphate - reduced ⇌ Glycerol + Nicotinamide adenine dinucleotide phosphate  (cytosol)
   Genes: k141_22_46 or k141_23_124 or k141_23_36
Subsystem: Glycerolipid metabolism

1. Amidase, EC 3.5.1.4
   Acetamide + H2O → Acetate + Ammonium  (cytosol)
   Genes: k141_17_51
2. Choline dehydrogenase, EC 1.1.1.1
   Choline + Nicotinamide adenine dinucleotide → Betaine aldehyde + H+ + Nicotinamide adenine dinucleotide - reduced  (cytosol)
   Genes: k141_23_124 or k141_23_36
Subsystem: Other Amino Acid Metabolism

1. Anthranilate synthase 2, EC 4.1.3.27
   Chorismate + Ammonium → Anthranilate + H2O + H+ + Pyruvate  (cytosol)
   Genes: k141_11_462 or k141_23_432 or (k141_11_462 and k141_23_432)
Subsystem: Phenylalanine, tyrosine and tryptophan biosynthesis

1. ATP:pantetheine-4'-phosphate adenylyltransferase, EC 2.7.7.3
   ATP + H+ + Pantetheine 4'-phosphate → Dephospho-CoA + Diphosphate  (cytosol)
   Genes: k141_23_227
Subsystem: Cofactor and Prosthetic Group Biosynthesis, Pantothenate and CoA Biosynthesis

1. Aspartate 4-decarboxylase, EC 4.1.1.12
   L-Aspartate + H+ → L-Alanine + CO2  (cytosol)
   Genes: k141_20_259
Subsystem: Alanine, aspartate and glutamate metabolism

1. Beta glucosidase  periplasmic
   Cellobiose + H2O → 2 D-Glucose  (periplasm)
   Genes: k141_20_233
Subsystem: Cell Envelope Biosynthesis, Cellulose Metabolism

1. Choline dehydrogenase  FAD dependent, EC 1.1.99.1
   Choline + Flavin adenine dinucleotide oxidized → Betaine aldehyde + Flavin adenine dinucleotide reduced  (cytosol)
   Genes: k141_11_58
Subsystem: Other function

1. MNXR26399
   Carbon monoxide + 2 Oxidized ferredoxin + H2O ⇌ CO2 + 2 Reduced ferredoxin + 2 H+  (cytosol)
Subsystem: Carbon metabolism

1. Copper  Cu2  transport out via proton antiport  periplasm
   Copper [cytosol] + H+ [periplasm] + Potassium [periplasm] → Copper [periplasm] + H+ [cytosol] + Potassium [cytosol]
   Genes: k141_20_142
Subsystem: Heavy Metal Tolerance

1. Menaquinol oxidase  71 protons
   2 H+ [cytosol] + Menaquinol 7 [cytosol] + 0.5 O2 [cytosol] → H2O [cytosol] + 2 H+ [extracellular space] + Menaquinone 7 [cytosol]
   Genes: k141_17_99
Subsystem: Membrane bioenergetics

1. D Amino acid dehydrogenase  D met
   Flavin adenine dinucleotide oxidized + H2O + D-Methionine → 2-keto-4-methylthiobutyrate + Flavin adenine dinucleotide reduced + Ammonium  (cytosol)
Subsystem: Alternate Carbon and Nitrogen source, D Amino acids Metabolism

1. Dihydrofolate reductase (NAD+), EC 1.5.1.3
   7,8-Dihydrofolate + H+ + Nicotinamide adenine dinucleotide - reduced → Nicotinamide adenine dinucleotide + 5,6,7,8-Tetrahydrofolate  (cytosol)
   Genes: k141_23_51
2. Glycine cleavage complex, EC 2.1.2.10
   S Aminomethyldihydrolipoylprotein CH6NS2X + 5,6,7,8-Tetrahydrofolate → Dihydrolipolprotein H2S2X + 5,10-Methylenetetrahydrofolate + Ammonium  (cytosol)
   Genes: k141_21_56
Subsystem: One carbon pool by folate

1. Deamino-NAD+ nucleotidohydrolase, EC 3.6.1.22, 3.6.1.9
   Deamino-NAD+ + H2O → AMP + 2 H+ + Nicotinate D-ribonucleotide  (cytosol)
   Genes: k141_21_57
2. Nicotinate-mononucleotide adenylyltransferase, EC 6.3.5.1
   ATP + Deamino-NAD+ + L-Glutamine + H2O → AMP + L-Glutamate + H+ + Nicotinamide adenine dinucleotide + Diphosphate  (cytosol)
   Genes: k141_20_19
Subsystem: NAD Metabolism

1. Dihydrouracil dehydrogenase (NADP), EC 1.3.1.2
   5,6-dihydrouracil + Nicotinamide adenine dinucleotide phosphate ⇌ H+ + Nicotinamide adenine dinucleotide phosphate - reduced + Uracil  (cytosol)
   Genes: k141_11_336
Subsystem: Pyrimidine catabolism

1. Enolase-phosphatase E1, EC 3.1.3.77
   2,3-diketo-5-methylthio-1-phosphopentane + H2O → 1,2-Dihydroxy-5-(methylthio)pent-1-en-3-one + Phosphate  (cytosol)
Subsystem: Methionine Salvage

1. Farnesyltranstransferase, EC 2.5.1.29
   Farnesyl diphosphate + Isopentenyl diphosphate → Geranylgeranyl diphosphate + Diphosphate  (cytosol)
   Genes: k141_20_192 or k141_20_49
2. Hydroxymethylglutaryl CoA synthase, EC 2.3.3.10
   Acetoacetyl-CoA + Acetyl-CoA + H2O → Coenzyme A + H+ + Hydroxymethylglutaryl CoA  (cytosol)
Subsystem: Cholesterol metabolism

1. GCDH
   Glutaryl-CoA mitochondria ⇌ Crotonoyl-CoA + CO2 + H+  (cytosol)
Subsystem: Lysine degradation

1. Glucoronate dehydrogenase
   D-Glucuronate + H2O + Nicotinamide adenine dinucleotide ⇌ D-Glucarate + 2 H+ + Nicotinamide adenine dinucleotide - reduced  (cytosol)
Subsystem: Alternate Carbon, Ascorbate and Aldarate Metabolism

1. Glucan hydrolysis by beta-1,4- and beta-1,3 glucosidase
   Beta-1,3/1,4-glucan (Barley, n=4, Glc beta1->3,4 Glc) + 3 H2O → 4 D-Glucose  (cytosol)
   Genes: k141_20_229 or k141_20_233
2. Glucan hydrolysis by beta-1,4- and beta-1,3 glucosidase
   Beta-1,3/1,4-glucan (Barley, n=6, Glc beta1->3,4 Glc) + 5 H2O → 6 D-Glucose  (cytosol)
   Genes: k141_20_229 or k141_20_233
Subsystem: Glucan Metabolism

1. Glutathione peridoxase, EC 1.11.1.9
   2 Reduced glutathione + Hydrogen peroxide → Oxidized glutathione + 2 H2O  (cytosol)
   Genes: k141_10_31
Subsystem: Glutathione metabolism

1. Bidirectional [NiFe] Hydrogenase, EC 1.12.1.3, 1.12.1.5
   H+ + Nicotinamide adenine dinucleotide phosphate - reduced ⇌ Hydrogen + Nicotinamide adenine dinucleotide phosphate  (cytosol)
Subsystem: Hydrogen production

1. 3-hydroxyadipyl-CoA dehydrogenase
   (3S)-3-Hydroxyadipyl-CoA → Hydrogen + 3-Oxoadipyl-CoA  (cytosol)
   Genes: k141_11_239
Subsystem: Phenylacetyl-CoA pathway

1. 3-Mercaptopyruvate:Cyanide Sulfurtransferase
   Mercaptopyruvate + Sulfite → Pyruvate + Thiosulfate  (cytosol)
Subsystem: Sulfite metabolism

1. Isocitrate dehydrogenase (NAD), EC 1.1.1.286, 1.1.1.41
   Isocitrate + Nicotinamide adenine dinucleotide ⇌ 2-Oxoglutarate + CO2 + Nicotinamide adenine dinucleotide - reduced  (cytosol)
   Genes: k141_21_53
Subsystem: Citrate cycle (TCA cycle)

1. B-ketoacyl synthetase (palmitate, n-C16:0), EC 2.3.1.41, 2.3.1.85
   Acetyl-CoA + 20 H+ + 7 Malonyl CoA + 14 Nicotinamide adenine dinucleotide phosphate - reduced → 7 CO2 + 8 Coenzyme A + 6 H2O + Hexadecanoate (n-C16:0) + 14 Nicotinamide adenine dinucleotide phosphate  (cytosol)
   Genes: k141_11_317
Subsystem: Fatty acid elongation

1. R00457
   2-Oxoglutarate + L-Lysine ⇌ L 2 Aminoadipate 6 semialdehyde + L-Glutamate  (cytosol)
Subsystem: L-alpha-aminoadipic acid (L-AAA) biosynthesis

1. Laminaribiase
   H2O + Laminaribiose → 2 D-Glucose  (cytosol)
   Genes: k141_20_229 or k141_20_233
Subsystem: Laminarine Metabolism

1. Mannase
   H2O + Mannotriose (beta-1,4) → D-Mannose + Mannobiose (beta-1,4)  (cytosol)
2. Mannase
   H2O + Mannobiose (beta-1,4) → 2 D-Mannose  (cytosol)
Subsystem: Mannan Metabolism

1. Manose epimerase
   D-Mannose ⇌ D-Glucose  (cytosol)
   Genes: k141_20_124
Subsystem: Alternate Carbon

1. MECDPDH4E
   2-C-methyl-D-erythritol 2,4-cyclodiphosphate + Reduced ferredoxin + H+ ⇌ Oxidized ferredoxin + 1-hydroxy-2-methyl-2-(E)-butenyl 4-diphosphate + H2O  (cytosol)
   Genes: k141_20_195
2. 2C-methyl-D-erythritol 2,4 cyclodiphosphate dehydratase
   2-C-methyl-D-erythritol 2,4-cyclodiphosphate + Nicotinamide adenine dinucleotide phosphate - reduced → 1-hydroxy-2-methyl-2-(E)-butenyl 4-diphosphate + H2O + Nicotinamide adenine dinucleotide phosphate  (cytosol)
   Genes: k141_20_195
Subsystem: Terpenoid backbone biosynthesis

1. METRR
   L-Methionine ⇌ D-Methionine  (cytosol)
Subsystem: Cysteine and methionine metabolism

1. 5, 10 methylenetetrahydrofolate reductase NADPH, EC 1.5.1.20
   2 H+ + 5,10-Methylenetetrahydrofolate + Nicotinamide adenine dinucleotide phosphate - reduced → 5-Methyltetrahydrofolate + Nicotinamide adenine dinucleotide phosphate  (cytosol)
   Genes: k141_11_329
Subsystem: Cofactor biosynthesis: Folate biosynthesis

1. NAPRTase (rev), EC 2.4.2.11
   H+ + Nicotinate + 5-Phospho-alpha-D-ribose 1-diphosphate ⇌ Nicotinate D-ribonucleotide + Diphosphate  (cytosol)
   Genes: k141_23_221
Subsystem: Nicotinate and nicotinamide metabolism

1. Nitrite transport, extracellular
   Nitrite [cytosol] ⇌ Nitrite [extracellular space]
2. Cation Diffusion Facilitator (Cdf) Tcdb:2.A.4.2.3
   Zinc [extracellular space] → Zinc [cytosol]
   Genes: k141_11_368
Subsystem: Channel-type facilitator

1. Ammomnium proton dissociation
   H+ + Ammonia ⇌ Ammonium  (cytosol)
   Genes: none (spontaneous)
Subsystem: Other

1. Nitrate transport, extracellular
   Nitrate [extracellular space] ⇌ Nitrate [cytosol]
Subsystem: NO3 transport

1. Nucleoside-triphosphatase (ATP), EC 3.6.1.15, 3.6.1.3, 3.6.1.5, 3.6.1.8, 3.6.3.1, 3.6.3.10, 3.6.3.11, 3.6.3.12, 3.6.3.14, 3.6.3.15, 3.6.3.16, 3.6.3.17, 3.6.3.18, 3.6.3.19, 3.6.3.2, 3.6.3.20, 3.6.3.21, 3.6.3.22, 3.6.3.23, 3.6.3.24, 3.6.3.25, 3.6.3.26, 3.6.3.27, 3.6.3.28, 3.6.3.29, 3.6.3.3, 3.6.3.30, 3.6.3.31, 3.6.3.32, 3.6.3.33, 3.6.3.34, 3.6.3.35, 3.6.3.36, 3.6.3.37, 3.6.3.38, 3.6.3.39, 3.6.3.4, 3.6.3.40, 3.6.3.41, 3.6.3.42, 3.6.3.43, 3.6.3.44, 3.6.3.46, 3.6.3.47, 3.6.3.48, 3.6.3.49, 3.6.3.5, 3.6.3.50, 3.6.3.51, 3.6.3.52, 3.6.3.53, 3.6.3.54, 3.6.3.6, 3.6.3.7, 3.6.3.8, 3.6.3.9, 3.6.4.1, 3.6.4.10, 3.6.4.11, 3.6.4.12, 3.6.4.13, 3.6.4.2, 3.6.4.3, 3.6.4.4, 3.6.4.5, 3.6.4.6, 3.6.4.7, 3.6.4.8, 3.6.4.9
   ATP + H2O → ADP + H+ + Phosphate  (cytosol)
   Genes: k141_16_15
2. ATP maintenance requirement, EC 3.6.1.15, 3.6.1.3, 3.6.1.5
   ATP + H2O → ADP + H+ + Phosphate  (cytosol)
Subsystem: Biomass and maintenance functions

1. NTRARz
   Nitrate + Reduced thioredoxin → H2O + Nitrite + Oxidized thioredoxin  (cytosol)
   Genes: k141_10_31
Subsystem: Nitrite metabolism

1. R05611
   All-trans-Heptaprenyl diphosphate + Isopentenyl diphosphate → All-trans-Octaprenyl diphosphate + Diphosphate  (cytosol)
Subsystem: Ubiquinone and other terpenoid-quinone biosynthesis

1. Ornithine transport via ABC system, EC 3.6.3.21
   ATP [cytosol] + H2O [cytosol] + Ornithine [extracellular space] → ADP [cytosol] + H+ [cytosol] + Ornithine [cytosol] + Phosphate [cytosol]
   Genes: k141_11_34
Subsystem: ORN transport

1. Pyruvate carboxylase, EC 6.4.1.1
   ATP + Bicarbonate + Pyruvate → ADP + H+ + Oxaloacetate + Phosphate  (cytosol)
   Genes: k141_23_195
2. Pyruvate dehydrogenase (dihydrolipoamide dehydrogenase) reversible, EC 1.8.1.4
   Dihydrolipoamide + Nicotinamide adenine dinucleotide → H+ + Lipoamide + Nicotinamide adenine dinucleotide - reduced  (cytosol)
   Genes: k141_10_30 or k141_11_533
Subsystem: TCA cycle

1. Pyridoxamine-pyruvic transaminase
   Pyridoxamine + Pyruvate ⇌ L-Alanine + Pyridoxal  (cytosol)
2. Pyridoxine:NADP+ 4-oxidoreductase, EC 1.1.1.65
   H+ + Nicotinamide adenine dinucleotide phosphate - reduced + Pyridoxal → Nicotinamide adenine dinucleotide phosphate + Pyridoxine  (cytosol)
   Genes: k141_23_225
Subsystem: Vitamin B6 metabolism

1. Phenethylamine oxidase, EC 1.4.3.21, 1.4.3.22, 1.4.3.4, 1.4.3.6
   H2O + O2 + Phenethylamine → Hydrogen peroxide + Ammonium + Phenylacetaldehyde  (cytosol)
Subsystem: Phenylalanine metabolism

1. PhenylethylalcoholPQQ oxidoreductase
   Phenylethyl alcohol + Pyrroloquinoline-quinone + H+ → Phenylacetaldehyde + Reduced pyrroloquinoline-quinone  (periplasm)
Subsystem: Aromatic Compounds Degradation, Phenylacetyl CoA Catabolom

1. Phosphoenolpyruvate carboxylase
   Bicarbonate + Phosphoenolpyruvate → Oxaloacetate + Phosphate  (cytosol)
   Genes: k141_23_445
Subsystem: Pyruvate metabolism/TCA Reactions

1. Phosphoketolase (fructose-6-phosphate utilizing)
   D-Fructose 6-phosphate + Phosphate → Acetyl phosphate + D-Erythrose 4-phosphate + H2O  (cytosol)
   Genes: k141_11_251
Subsystem: Calvin cycle/Pentose phosphate pathway

1. Propionyl-CoA carboxylase, EC 6.4.1.3
   ATP + Bicarbonate + Propanoyl-CoA → ADP + H+ + (S)-Methylmalonyl-CoA + Phosphate  (cytosol)
   Genes: k141_23_194 or (k141_23_194 and k141_23_195)
Subsystem: Propanoate metabolism

1. Polyphosphate utilization  GDP dependent
   47 GDP + Polyphosphate 50 → 47 GTP + Inorganic triphosphate  (cytosol)
   Genes: k141_23_331
2. Polyphosphate kinase  PolyP synthesis
   47 ATP + Inorganic triphosphate ⇌ 47 ADP + Polyphosphate 50  (cytosol)
   Genes: k141_23_331
Subsystem: Inorganic polyphosphates metabolism

1. 4'-Phosphopantothenate:L-cysteine ligase, EC 6.3.2.5
   D-4'-Phosphopantothenate + ATP + L-Cysteine → N-((R)-4-Phosphopantothenoyl)-L-cysteine + AMP + H+ + Diphosphate  (cytosol)
   Genes: k141_11_10
Subsystem: CoA Biosynthesis

1. Pseudouridylate synthase
   Alpha-D-Ribose 5-phosphate + Uracil → H2O + Pseudouridine 5 phosphate  (cytosol)
   Genes: k141_20_162 or k141_25_4
Subsystem: Translation

1. Raffinose hydrolyzing enzyme, EC 3.2.1.26
   H2O + Raffinose → D-Fructose + Melibiose  (cytosol)
   Genes: k141_20_188
Subsystem: Raffinose Metabolism

1. Raffinose hydrolase, EC 3.2.1.26
   H2O + Raffinose → D-Fructose + Melibiose  (periplasm)
   Genes: k141_20_188
Subsystem: Alternate Carbon source

1. Ribokinase reversible
   ATP + D-Ribose → ADP + Alpha-D-Ribose 5-phosphate + H+  (cytosol)
   Genes: k141_17_30
Subsystem: Carbohydrate Metabolism

1. Succinyl-coA reductase (NADPH), EC 1.2.1.76
   H+ + Nicotinamide adenine dinucleotide phosphate - reduced + Succinyl-CoA ⇌ Coenzyme A + Nicotinamide adenine dinucleotide phosphate + Succinic semialdehyde  (cytosol)
   Genes: k141_23_124
Subsystem: Oxidoreduction of electron transfer metabolites

1. Sulfite reductase  NADPH2, EC 1.8.1.2
   3 H2O + Hydrogen sulfide + 3 Nicotinamide adenine dinucleotide phosphate ⇌ 5 H+ + 3 Nicotinamide adenine dinucleotide phosphate - reduced + Sulfite  (cytosol)
Subsystem: Phosphate and sulfur

1. THZSN
   L-Cysteine + 1-deoxy-D-xylulose + L-Tyrosine → 4-Hydroxy-benzyl alcohol + 4-Methyl-5-(2-hydroxyethyl)-thiazole + CO2 + H2O + 2 H+ + Ammonium + Pyruvate  (cytosol)
   Genes: k141_23_378
Subsystem: Thiamin Biosynthesis

1. Tryptophan transaminase, EC 2.6.1.27
   2-Oxoglutarate + L-Tryptophan ⇌ L-Glutamate + Indolepyruvate  (cytosol)
   Genes: k141_10_19 or k141_20_259 or k141_23_204 or k141_23_254
Subsystem: Tryptophan metabolism

1. UDP-N-acetylglucosamine 4-epimerase, EC 5.1.3.2, 5.1.3.7
   UDP-N-acetyl-D-glucosamine ⇌ UDP-N-acetyl-D-galactosamine  (cytosol)
   Genes: k141_23_48
Subsystem: Aminosugar metabolism

1. UDP-N-acetylglucosamine-N-acetylmuramyl-(pentapeptide)pyrophosphoryl-undecaprenol N-acetylglucosamine transferase, EC 2.4.1.227
   Undecaprenyl-diphospho-N-acetylmuramoyl-L-alanyl-gamma-D-glutamyl-L-lysyl-D-alanyl-D-alanine + UDP-N-acetyl-D-glucosamine → H+ + Undecaprenyl-diphospho-N-acetylmuramoyl-(N-acetylglucosamine)-L-alanyl-gamma-D-glutamyl-L-lysyl-D-alanyl-D-alanine + UDP  (cytosol)
   Genes: k141_20_127
Subsystem: Peptidoglycan Metabolism